One subsystem of bin11.mdl (vicru93/Community-scale-metabolic-modelling-in-AD), a genome-scale metabolic model of an organism or community that the file does not name: 49 reactions and 74 genes.
The model file names no subsystems; reactions are grouped by the subsystem or pathway that their identifiers have in BiGG, VMH, KEGG or MetaCyc, so a group may be only a fragment of its pathway.

1. ATP:CMP phosphotransferase, EC 2.7.4.14, 2.7.4.25
   ATP + CMP + H+ ⇌ ADP + CDP  (cytosol)
   Genes: bin11_IDBA_re-assembly_contigs.fa_assembly.RAST.CDS.1692_mRNA and bin11_IDBA_re-assembly_contigs.fa_assembly.RAST.CDS.1692 and bin11_IDBA_re-assembly_contigs.fa_assembly.RAST.CDS.1685 and bin11_IDBA_re-assembly_contigs.fa_assembly.RAST.CDS.1685_mRNA

2. ATP:CDP phosphotransferase, EC 2.7.4.6
   ATP + CDP ⇌ ADP + CTP  (cytosol)
   Genes: bin11_IDBA_re-assembly_contigs.fa_assembly.RAST.CDS.537_mRNA and bin11_IDBA_re-assembly_contigs.fa_assembly.RAST.CDS.537

3. CTP diphosphohydrolase (diphosphate-forming), EC 3.6.1.-, 3.6.1.8, 3.6.1.65
   H2O + CTP → PPi + CMP + 2 H+  (cytosol)
   Genes: bin11_IDBA_re-assembly_contigs.fa_assembly.RAST.CDS.1054_mRNA and bin11_IDBA_re-assembly_contigs.fa_assembly.RAST.CDS.1054

4. 2'-Deoxycytidine diphosphate:oxidized-thioredoxin 2'-oxidoreductase, EC 1.17.4.1
   CDP + trdrd → H2O + dCDP + trdox  (cytosol)

5. ATP:dCDP phosphotransferase, EC 2.7.4.6
   ATP + dCDP ⇌ ADP + dCTP  (cytosol)
   Genes: bin11_IDBA_re-assembly_contigs.fa_assembly.RAST.CDS.537_mRNA and bin11_IDBA_re-assembly_contigs.fa_assembly.RAST.CDS.537

6. dCTP:cytidine 5'-phosphotransferase, EC 2.7.1.48
   dCTP + Cytidine ⇌ CMP + H+ + dCDP  (cytosol)
   Genes: bin11_IDBA_re-assembly_contigs.fa_assembly.RAST.CDS.1444 and bin11_IDBA_re-assembly_contigs.fa_assembly.RAST.CDS.1444_mRNA

7. ATP:dCMP phosphotransferase, EC 2.7.4.14, 2.7.4.25
   ATP + H+ + dCMP ⇌ ADP + dCDP  (cytosol)
   Genes: bin11_IDBA_re-assembly_contigs.fa_assembly.RAST.CDS.1692_mRNA and bin11_IDBA_re-assembly_contigs.fa_assembly.RAST.CDS.1692 and bin11_IDBA_re-assembly_contigs.fa_assembly.RAST.CDS.1685 and bin11_IDBA_re-assembly_contigs.fa_assembly.RAST.CDS.1685_mRNA

8. dCTP:uridine 5'-phosphotransferase, EC 2.7.1.48
   Uridine + dCTP ⇌ H+ + UMP + dCDP  (cytosol)
   Genes: bin11_IDBA_re-assembly_contigs.fa_assembly.RAST.CDS.1444 and bin11_IDBA_re-assembly_contigs.fa_assembly.RAST.CDS.1444_mRNA

9. dATP:uridine 5'-phosphotransferase, EC 2.7.1.48
   dATP + Uridine ⇌ H+ + UMP + dADP  (cytosol)
   Genes: bin11_IDBA_re-assembly_contigs.fa_assembly.RAST.CDS.1444 and bin11_IDBA_re-assembly_contigs.fa_assembly.RAST.CDS.1444_mRNA

10. Uridine 5'-monophosphate phosphohydrolase, EC 3.1.3.5
   H2O + UMP → Phosphate + Uridine  (cytosol)
   Genes: bin11_IDBA_re-assembly_contigs.fa_assembly.RAST.CDS.365 and bin11_IDBA_re-assembly_contigs.fa_assembly.RAST.CDS.365_mRNA

11. dTTP:uridine 5'-phosphotransferase, EC 2.7.1.48
   Uridine + TTP → H+ + UMP + dTDP  (cytosol)
   Genes: bin11_IDBA_re-assembly_contigs.fa_assembly.RAST.CDS.1444 and bin11_IDBA_re-assembly_contigs.fa_assembly.RAST.CDS.1444_mRNA

12. dGTP:uridine 5'-phosphotransferase, EC 2.7.1.48
   dGTP + Uridine ⇌ H+ + UMP + dGDP  (cytosol)
   Genes: bin11_IDBA_re-assembly_contigs.fa_assembly.RAST.CDS.1444 and bin11_IDBA_re-assembly_contigs.fa_assembly.RAST.CDS.1444_mRNA

13. ATP:UMP phosphotransferase, EC 2.7.4.14, 2.7.4.22, 2.7.4.4
   ATP + H+ + UMP ⇌ ADP + UDP  (cytosol)
   Genes: bin11_IDBA_re-assembly_contigs.fa_assembly.RAST.CDS.2227 and bin11_IDBA_re-assembly_contigs.fa_assembly.RAST.CDS.745

14. dUTP:uridine 5'-phosphotransferase, EC 2.7.1.48
   Uridine + dUTP ⇌ H+ + UMP + dUDP  (cytosol)
   Genes: bin11_IDBA_re-assembly_contigs.fa_assembly.RAST.CDS.1444 and bin11_IDBA_re-assembly_contigs.fa_assembly.RAST.CDS.1444_mRNA

15. dUTP:cytidine 5'-phosphotransferase, EC 2.7.1.48
   dUTP + Cytidine ⇌ CMP + H+ + dUDP  (cytosol)
   Genes: bin11_IDBA_re-assembly_contigs.fa_assembly.RAST.CDS.1444 and bin11_IDBA_re-assembly_contigs.fa_assembly.RAST.CDS.1444_mRNA

16. ATP:dUDP phosphotransferase, EC 2.7.4.6
   ATP + dUDP ⇌ ADP + dUTP  (cytosol)
   Genes: bin11_IDBA_re-assembly_contigs.fa_assembly.RAST.CDS.537_mRNA and bin11_IDBA_re-assembly_contigs.fa_assembly.RAST.CDS.537

17. dUTP nucleotidohydrolase, EC 3.6.1.19, 3.6.1.23
   H2O + dUTP → PPi + 2 H+ + dUMP  (cytosol)
   Genes: bin11_IDBA_re-assembly_contigs.fa_assembly.RAST.CDS.855 and bin11_IDBA_re-assembly_contigs.fa_assembly.RAST.CDS.1581_mRNA and bin11_IDBA_re-assembly_contigs.fa_assembly.RAST.CDS.855_mRNA and bin11_IDBA_re-assembly_contigs.fa_assembly.RAST.CDS.1581

18. ATP:dUMP phosphotransferase, EC 2.7.4.9, 2.7.4.4
   ATP + H+ + dUMP ⇌ ADP + dUDP  (cytosol)
   Genes: bin11_IDBA_re-assembly_contigs.fa_assembly.RAST.CDS.1285_mRNA and bin11_IDBA_re-assembly_contigs.fa_assembly.RAST.CDS.1916_mRNA and bin11_IDBA_re-assembly_contigs.fa_assembly.RAST.CDS.1916 and bin11_IDBA_re-assembly_contigs.fa_assembly.RAST.CDS.1285

19. 2'-Deoxyuridine 5'-monophosphate phosphohydrolase, EC 3.1.3.5
   H2O + dUMP → Phosphate + Deoxyuridine  (cytosol)
   Genes: bin11_IDBA_re-assembly_contigs.fa_assembly.RAST.CDS.365 and bin11_IDBA_re-assembly_contigs.fa_assembly.RAST.CDS.365_mRNA

20. ATP:deoxyuridine 5'-phosphotransferase, EC 2.7.1.21
   ATP + Deoxyuridine → ADP + H+ + dUMP  (cytosol)
   Genes: bin11_IDBA_re-assembly_contigs.fa_assembly.RAST.CDS.23 and bin11_IDBA_re-assembly_contigs.fa_assembly.RAST.CDS.23_mRNA

21. 5,10-Methylenetetrahydrofolate:dUMP C-methyltransferase, EC 2.1.1.45
   5-10-Methylenetetrahydrofolate + dUMP → dTMP + Dihydrofolate  (cytosol)
   Genes: bin11_IDBA_re-assembly_contigs.fa_assembly.RAST.CDS.653_mRNA and bin11_IDBA_re-assembly_contigs.fa_assembly.RAST.CDS.653

22. Thymidylate 5'-phosphohydrolase, EC 3.1.3.35, 3.1.3.5
   H2O + dTMP → Phosphate + Thymidine  (cytosol)
   Genes: bin11_IDBA_re-assembly_contigs.fa_assembly.RAST.CDS.365 and bin11_IDBA_re-assembly_contigs.fa_assembly.RAST.CDS.365_mRNA

23. ATP:thymidine 5'-phosphotransferase, EC 2.7.1.21
   ATP + Thymidine → ADP + H+ + dTMP  (cytosol)
   Genes: bin11_IDBA_re-assembly_contigs.fa_assembly.RAST.CDS.23 and bin11_IDBA_re-assembly_contigs.fa_assembly.RAST.CDS.23_mRNA

24. ATP:dTMP phosphotransferase, EC 2.7.4.12, 2.7.4.13, 2.7.4.9
   ATP + H+ + dTMP ⇌ ADP + dTDP  (cytosol)
   Genes: bin11_IDBA_re-assembly_contigs.fa_assembly.RAST.CDS.1285_mRNA and bin11_IDBA_re-assembly_contigs.fa_assembly.RAST.CDS.1916_mRNA and bin11_IDBA_re-assembly_contigs.fa_assembly.RAST.CDS.1916 and bin11_IDBA_re-assembly_contigs.fa_assembly.RAST.CDS.1285

25. ATP:dTDP phosphotransferase, EC 2.7.4.6
   ATP + dTDP ⇌ ADP + TTP  (cytosol)
   Genes: bin11_IDBA_re-assembly_contigs.fa_assembly.RAST.CDS.537_mRNA and bin11_IDBA_re-assembly_contigs.fa_assembly.RAST.CDS.537

26. dTTP:cytidine 5'-phosphotransferase, EC 2.7.1.48
   TTP + Cytidine → CMP + H+ + dTDP  (cytosol)
   Genes: bin11_IDBA_re-assembly_contigs.fa_assembly.RAST.CDS.1444 and bin11_IDBA_re-assembly_contigs.fa_assembly.RAST.CDS.1444_mRNA

27. deoxyuridine:orthophosphate 2-deoxy-D-ribosyltransferase, EC 2.4.2.23, 2.4.2.1, 2.4.2.4, 2.4.2.3
   Phosphate + Deoxyuridine ⇌ Uracil + deoxyribose-1-phosphate  (cytosol)
   Genes: bin11_IDBA_re-assembly_contigs.fa_assembly.RAST.CDS.301_mRNA and bin11_IDBA_re-assembly_contigs.fa_assembly.RAST.CDS.301

28. uracil hydro-lyase (adding D-ribose 5-phosphate;pseudouridine-5'-phosphate-forming), EC 4.2.1.70, 3.2.-.-
   Uracil + ribose-5-phosphate → H2O + Pseudouridine 5'-phosphate  (cytosol)
   Genes: bin11_IDBA_re-assembly_contigs.fa_assembly.RAST.CDS.369_mRNA and bin11_IDBA_re-assembly_contigs.fa_assembly.RAST.CDS.369

29. UMP:diphosphate phospho-alpha-D-ribosyltransferase, EC 2.4.2.9
   Uracil + PRPP → PPi + H+ + UMP  (cytosol)
   Genes: bin11_IDBA_re-assembly_contigs.fa_assembly.RAST.CDS.2873_mRNA and bin11_IDBA_re-assembly_contigs.fa_assembly.RAST.CDS.452_mRNA and bin11_IDBA_re-assembly_contigs.fa_assembly.RAST.CDS.2325 and bin11_IDBA_re-assembly_contigs.fa_assembly.RAST.CDS.2325_mRNA and bin11_IDBA_re-assembly_contigs.fa_assembly.RAST.CDS.2873 and bin11_IDBA_re-assembly_contigs.fa_assembly.RAST.CDS.452

30. dGTP:cytidine 5'-phosphotransferase, EC 2.7.1.48
   dGTP + Cytidine ⇌ CMP + H+ + dGDP  (cytosol)
   Genes: bin11_IDBA_re-assembly_contigs.fa_assembly.RAST.CDS.1444 and bin11_IDBA_re-assembly_contigs.fa_assembly.RAST.CDS.1444_mRNA

31. UTP:uridine 5'-phosphotransferase, EC 2.7.1.48
   UTP + Uridine → UDP + H+ + UMP  (cytosol)
   Genes: bin11_IDBA_re-assembly_contigs.fa_assembly.RAST.CDS.1444 and bin11_IDBA_re-assembly_contigs.fa_assembly.RAST.CDS.1444_mRNA

32. dATP:cytidine 5'-phosphotransferase, EC 2.7.1.48
   dATP + Cytidine ⇌ CMP + H+ + dADP  (cytosol)
   Genes: bin11_IDBA_re-assembly_contigs.fa_assembly.RAST.CDS.1444 and bin11_IDBA_re-assembly_contigs.fa_assembly.RAST.CDS.1444_mRNA

33. NADPH:oxidized-thioredoxin oxidoreductase, EC 1.6.4.5, 1.8.1.9
   NADPH + H+ + trdox ⇌ NADP + trdrd  (cytosol)
   Genes: bin11_IDBA_re-assembly_contigs.fa_assembly.RAST.CDS.191_mRNA and bin11_IDBA_re-assembly_contigs.fa_assembly.RAST.CDS.191 and bin11_IDBA_re-assembly_contigs.fa_assembly.RAST.CDS.887_mRNA and bin11_IDBA_re-assembly_contigs.fa_assembly.RAST.CDS.887

34. ATP:2'-deoxy-5-hydroxymethylcytidine-5'-diphosphate phosphotransferase, EC 2.7.4.6
   ATP + 2'-Deoxy-5-hydroxymethylcytidine-5'-diphosphate → ADP + 2'-Deoxy-5-hydroxymethylcytidine-5'-triphosphate  (cytosol)
   Genes: bin11_IDBA_re-assembly_contigs.fa_assembly.RAST.CDS.537_mRNA and bin11_IDBA_re-assembly_contigs.fa_assembly.RAST.CDS.537

35. 2'-Deoxycytidine 5'-monophosphate phosphohydrolase, EC 3.1.3.-, 3.1.3.5
   H2O + dCMP → Phosphate + Deoxycytidine  (cytosol)
   Genes: bin11_IDBA_re-assembly_contigs.fa_assembly.RAST.CDS.365 and bin11_IDBA_re-assembly_contigs.fa_assembly.RAST.CDS.365_mRNA

36. Deoxycytidine aminohydrolase, EC 3.5.4.14, 3.5.4.5
   H2O + H+ + Deoxycytidine → NH3 + Deoxyuridine  (cytosol)
   Genes: bin11_IDBA_re-assembly_contigs.fa_assembly.RAST.CDS.1189_mRNA and bin11_IDBA_re-assembly_contigs.fa_assembly.RAST.CDS.1189

37. (S)-Dihydroorotate amidohydrolase, EC 3.5.2.3
   H2O + S-Dihydroorotate ⇌ H+ + N-Carbamoyl-L-aspartate  (cytosol)
   Genes: bin11_IDBA_re-assembly_contigs.fa_assembly.RAST.CDS.1752 and bin11_IDBA_re-assembly_contigs.fa_assembly.RAST.CDS.2864_mRNA and bin11_IDBA_re-assembly_contigs.fa_assembly.RAST.CDS.2864 and bin11_IDBA_re-assembly_contigs.fa_assembly.RAST.CDS.1752_mRNA

38. ATP:pseudouridine 5'-phosphotransferase, EC 2.7.1.83
   ATP + Pseudouridine → ADP + H+ + Pseudouridine 5'-phosphate  (cytosol)
   Genes: bin11_IDBA_re-assembly_contigs.fa_assembly.RAST.CDS.370_mRNA and bin11_IDBA_re-assembly_contigs.fa_assembly.RAST.CDS.370

39. Cytidine-5'-monophosphate phosphohydrolase, EC 3.1.3.91, 3.1.3.5
   H2O + CMP → Phosphate + Cytidine  (cytosol)
   Genes: bin11_IDBA_re-assembly_contigs.fa_assembly.RAST.CDS.365 and bin11_IDBA_re-assembly_contigs.fa_assembly.RAST.CDS.365_mRNA

40. Cytidine aminohydrolase, EC 3.5.4.5
   H2O + H+ + Cytidine → NH3 + Uridine  (cytosol)
   Genes: bin11_IDBA_re-assembly_contigs.fa_assembly.RAST.CDS.1189_mRNA and bin11_IDBA_re-assembly_contigs.fa_assembly.RAST.CDS.1189

41. Carbamoyl-phosphate:L-aspartate carbamoyltransferase, EC 2.1.3.2
   L-Aspartate + Carbamoylphosphate → Phosphate + H+ + N-Carbamoyl-L-aspartate  (cytosol)
   Genes: (bin11_IDBA_re-assembly_contigs.fa_assembly.RAST.CDS.2075_mRNA and bin11_IDBA_re-assembly_contigs.fa_assembly.RAST.CDS.2061 and bin11_IDBA_re-assembly_contigs.fa_assembly.RAST.CDS.2075 and bin11_IDBA_re-assembly_contigs.fa_assembly.RAST.CDS.2061_mRNA) or (bin11_IDBA_re-assembly_contigs.fa_assembly.RAST.CDS.2060_mRNA and bin11_IDBA_re-assembly_contigs.fa_assembly.RAST.CDS.2060)

42. P1,P4-bis(5'-uridyl)-tetraphosphate uridylohydrolase, EC 3.6.1.17
   H2O + UppppU → UTP + H+ + UMP  (cytosol)
   Genes: bin11_IDBA_re-assembly_contigs.fa_assembly.RAST.CDS.804 and bin11_IDBA_re-assembly_contigs.fa_assembly.RAST.CDS.804_mRNA

43. Uridine triphosphate pyrophosphohydrolase, EC 3.6.1.19, 3.6.1.8
   H2O + UTP → PPi + 2 H+ + UMP  (cytosol)
   Genes: bin11_IDBA_re-assembly_contigs.fa_assembly.RAST.CDS.1054_mRNA and bin11_IDBA_re-assembly_contigs.fa_assembly.RAST.CDS.1054

44. UTP:L-glutamine amido-ligase (ADP-forming), EC 6.3.4.2
   H2O + ATP + L-Glutamine + UTP → ADP + Phosphate + L-Glutamate + CTP + 2 H+  (cytosol)
   Genes: bin11_IDBA_re-assembly_contigs.fa_assembly.RAST.CDS.3171 and bin11_IDBA_re-assembly_contigs.fa_assembly.RAST.CDS.1239 and bin11_IDBA_re-assembly_contigs.fa_assembly.RAST.CDS.3171_mRNA and bin11_IDBA_re-assembly_contigs.fa_assembly.RAST.CDS.1239_mRNA and bin11_IDBA_re-assembly_contigs.fa_assembly.RAST.CDS.1640_mRNA and bin11_IDBA_re-assembly_contigs.fa_assembly.RAST.CDS.1640

45. UTP:ammonia ligase(ADP-forming), EC 6.3.4.2
   ATP + NH3 + UTP → ADP + Phosphate + CTP + 2 H+  (cytosol)
   Genes: bin11_IDBA_re-assembly_contigs.fa_assembly.RAST.CDS.3171 and bin11_IDBA_re-assembly_contigs.fa_assembly.RAST.CDS.1239 and bin11_IDBA_re-assembly_contigs.fa_assembly.RAST.CDS.3171_mRNA and bin11_IDBA_re-assembly_contigs.fa_assembly.RAST.CDS.1239_mRNA and bin11_IDBA_re-assembly_contigs.fa_assembly.RAST.CDS.1640_mRNA and bin11_IDBA_re-assembly_contigs.fa_assembly.RAST.CDS.1640

46. ATP:UDP phosphotransferase, EC 2.7.4.6
   ATP + UDP ⇌ ADP + UTP  (cytosol)
   Genes: bin11_IDBA_re-assembly_contigs.fa_assembly.RAST.CDS.537_mRNA and bin11_IDBA_re-assembly_contigs.fa_assembly.RAST.CDS.537

47. (S)-dihydroorotate:NAD+ oxidoreductase, EC 1.3.3.2, 1.3.1.14
   NAD + S-Dihydroorotate ⇌ NADH + H+ + Orotate  (cytosol)
   Genes: (bin11_IDBA_re-assembly_contigs.fa_assembly.RAST.CDS.2059_mRNA and bin11_IDBA_re-assembly_contigs.fa_assembly.RAST.CDS.2059) or (bin11_IDBA_re-assembly_contigs.fa_assembly.RAST.CDS.2058_mRNA and bin11_IDBA_re-assembly_contigs.fa_assembly.RAST.CDS.2058)

48. Orotidine-5'-phosphate:diphosphate phospho-alpha-D-ribosyl-transferase, EC 2.4.2.10
   PRPP + Orotate → PPi + H+ + Orotidylic acid  (cytosol)
   Genes: bin11_IDBA_re-assembly_contigs.fa_assembly.RAST.CDS.2057 and bin11_IDBA_re-assembly_contigs.fa_assembly.RAST.CDS.665_mRNA and bin11_IDBA_re-assembly_contigs.fa_assembly.RAST.CDS.665 and bin11_IDBA_re-assembly_contigs.fa_assembly.RAST.CDS.2057_mRNA

49. orotidine-5'-phosphate carboxy-lyase (UMP-forming), EC 4.1.1.23
   H+ + Orotidylic acid → CO2 + UMP  (cytosol)
   Genes: bin11_IDBA_re-assembly_contigs.fa_assembly.RAST.CDS.2915 and bin11_IDBA_re-assembly_contigs.fa_assembly.RAST.CDS.2915_mRNA and bin11_IDBA_re-assembly_contigs.fa_assembly.RAST.CDS.2863_mRNA and bin11_IDBA_re-assembly_contigs.fa_assembly.RAST.CDS.2863

Genes: bin11_IDBA_re-assembly_contigs.fa_assembly.RAST.CDS.1692_mRNA, bin11_IDBA_re-assembly_contigs.fa_assembly.RAST.CDS.1692, bin11_IDBA_re-assembly_contigs.fa_assembly.RAST.CDS.1685, bin11_IDBA_re-assembly_contigs.fa_assembly.RAST.CDS.1685_mRNA, bin11_IDBA_re-assembly_contigs.fa_assembly.RAST.CDS.537_mRNA, bin11_IDBA_re-assembly_contigs.fa_assembly.RAST.CDS.537, bin11_IDBA_re-assembly_contigs.fa_assembly.RAST.CDS.1444, bin11_IDBA_re-assembly_contigs.fa_assembly.RAST.CDS.1444_mRNA, bin11_IDBA_re-assembly_contigs.fa_assembly.RAST.CDS.365, bin11_IDBA_re-assembly_contigs.fa_assembly.RAST.CDS.365_mRNA, bin11_IDBA_re-assembly_contigs.fa_assembly.RAST.CDS.2915, bin11_IDBA_re-assembly_contigs.fa_assembly.RAST.CDS.2915_mRNA, bin11_IDBA_re-assembly_contigs.fa_assembly.RAST.CDS.2863_mRNA, bin11_IDBA_re-assembly_contigs.fa_assembly.RAST.CDS.2863, bin11_IDBA_re-assembly_contigs.fa_assembly.RAST.CDS.2057, bin11_IDBA_re-assembly_contigs.fa_assembly.RAST.CDS.665_mRNA, bin11_IDBA_re-assembly_contigs.fa_assembly.RAST.CDS.665, bin11_IDBA_re-assembly_contigs.fa_assembly.RAST.CDS.2057_mRNA, bin11_IDBA_re-assembly_contigs.fa_assembly.RAST.CDS.1752, bin11_IDBA_re-assembly_contigs.fa_assembly.RAST.CDS.2864_mRNA, bin11_IDBA_re-assembly_contigs.fa_assembly.RAST.CDS.2864, bin11_IDBA_re-assembly_contigs.fa_assembly.RAST.CDS.1752_mRNA, bin11_IDBA_re-assembly_contigs.fa_assembly.RAST.CDS.1054_mRNA, bin11_IDBA_re-assembly_contigs.fa_assembly.RAST.CDS.1054, bin11_IDBA_re-assembly_contigs.fa_assembly.RAST.CDS.370_mRNA, bin11_IDBA_re-assembly_contigs.fa_assembly.RAST.CDS.370, bin11_IDBA_re-assembly_contigs.fa_assembly.RAST.CDS.23, bin11_IDBA_re-assembly_contigs.fa_assembly.RAST.CDS.23_mRNA, bin11_IDBA_re-assembly_contigs.fa_assembly.RAST.CDS.369_mRNA, bin11_IDBA_re-assembly_contigs.fa_assembly.RAST.CDS.369, bin11_IDBA_re-assembly_contigs.fa_assembly.RAST.CDS.2873_mRNA, bin11_IDBA_re-assembly_contigs.fa_assembly.RAST.CDS.452_mRNA, bin11_IDBA_re-assembly_contigs.fa_assembly.RAST.CDS.2325, bin11_IDBA_re-assembly_contigs.fa_assembly.RAST.CDS.2325_mRNA, bin11_IDBA_re-assembly_contigs.fa_assembly.RAST.CDS.2873, bin11_IDBA_re-assembly_contigs.fa_assembly.RAST.CDS.452, bin11_IDBA_re-assembly_contigs.fa_assembly.RAST.CDS.3171, bin11_IDBA_re-assembly_contigs.fa_assembly.RAST.CDS.1239, bin11_IDBA_re-assembly_contigs.fa_assembly.RAST.CDS.3171_mRNA, bin11_IDBA_re-assembly_contigs.fa_assembly.RAST.CDS.1239_mRNA, bin11_IDBA_re-assembly_contigs.fa_assembly.RAST.CDS.1640_mRNA, bin11_IDBA_re-assembly_contigs.fa_assembly.RAST.CDS.1640, bin11_IDBA_re-assembly_contigs.fa_assembly.RAST.CDS.2075_mRNA, bin11_IDBA_re-assembly_contigs.fa_assembly.RAST.CDS.2061, bin11_IDBA_re-assembly_contigs.fa_assembly.RAST.CDS.2075, bin11_IDBA_re-assembly_contigs.fa_assembly.RAST.CDS.2061_mRNA, bin11_IDBA_re-assembly_contigs.fa_assembly.RAST.CDS.2060_mRNA, bin11_IDBA_re-assembly_contigs.fa_assembly.RAST.CDS.2060, bin11_IDBA_re-assembly_contigs.fa_assembly.RAST.CDS.804, bin11_IDBA_re-assembly_contigs.fa_assembly.RAST.CDS.804_mRNA, bin11_IDBA_re-assembly_contigs.fa_assembly.RAST.CDS.2059_mRNA, bin11_IDBA_re-assembly_contigs.fa_assembly.RAST.CDS.2059, bin11_IDBA_re-assembly_contigs.fa_assembly.RAST.CDS.2058_mRNA, bin11_IDBA_re-assembly_contigs.fa_assembly.RAST.CDS.2058, bin11_IDBA_re-assembly_contigs.fa_assembly.RAST.CDS.1285_mRNA, bin11_IDBA_re-assembly_contigs.fa_assembly.RAST.CDS.1916_mRNA, bin11_IDBA_re-assembly_contigs.fa_assembly.RAST.CDS.1916, bin11_IDBA_re-assembly_contigs.fa_assembly.RAST.CDS.1285, bin11_IDBA_re-assembly_contigs.fa_assembly.RAST.CDS.1189_mRNA, bin11_IDBA_re-assembly_contigs.fa_assembly.RAST.CDS.1189, bin11_IDBA_re-assembly_contigs.fa_assembly.RAST.CDS.2227, bin11_IDBA_re-assembly_contigs.fa_assembly.RAST.CDS.745, bin11_IDBA_re-assembly_contigs.fa_assembly.RAST.CDS.301_mRNA, bin11_IDBA_re-assembly_contigs.fa_assembly.RAST.CDS.301, bin11_IDBA_re-assembly_contigs.fa_assembly.RAST.CDS.855, bin11_IDBA_re-assembly_contigs.fa_assembly.RAST.CDS.1581_mRNA, bin11_IDBA_re-assembly_contigs.fa_assembly.RAST.CDS.855_mRNA, bin11_IDBA_re-assembly_contigs.fa_assembly.RAST.CDS.1581, bin11_IDBA_re-assembly_contigs.fa_assembly.RAST.CDS.191_mRNA, bin11_IDBA_re-assembly_contigs.fa_assembly.RAST.CDS.191, bin11_IDBA_re-assembly_contigs.fa_assembly.RAST.CDS.887_mRNA, bin11_IDBA_re-assembly_contigs.fa_assembly.RAST.CDS.887, bin11_IDBA_re-assembly_contigs.fa_assembly.RAST.CDS.653_mRNA, bin11_IDBA_re-assembly_contigs.fa_assembly.RAST.CDS.653

Subsystem: Pyrimidine metabolism